Sphingolipid metabolism in Escherichia coli KTE47
Subsystem of AGORA2 Escherichia coli KTE47, a genome-scale metabolic model of Escherichia coli KTE47, version 2.01. It holds 11 reactions and 7 genes.

- N-Acetyl-D-galactosaminyl-1,4-beta-N-acetylneuraminyl-2,3-alpha-D- galactosyl-1,4-beta-D-glucosylceramide + H2O <=> N-acetylneuraminate + GA2 in the cytosol. N-Acetyl-D-galactosaminyl-(N-acetylneuraminyl)-D-galactosyl-D-glucosylceramide Hydrolase, encoded by WP_000871488.1.
- beta-D-Galactosyl-1,4-beta-D-glucosylceramide + N-acetylneuraminate <=> alpha-N-acetylneuraminosyl-(2->3)-beta-D-galactosyl-(1->4)-beta-D-glucosylceramide(1-) + H2O in the cytosol. (N-Acetylneuraminyl)-D-galactosyl-D-glucosylceramide hydrolase, encoded by WP_000871488.1.
- beta-D-Galactosyl-1,4-beta-D-glucosylceramide + H2O <=> D-Galactose + D-glucosyl-N-acylsphingosine in the cytosol. beta-D-Galactosyl-1,4-beta-D-glucosylceramide galactohydrolase, encoded by A1S3_RS18980 or WP_001552501.1.
- beta-D-Galactosyl-1,4-beta-D-glucosylceramide + H2O <=> beta D-Galactose + D-glucosyl-N-acylsphingosine in the cytosol. beta-D-Galactosyl-1,4-beta-D-glucosylceramide galactohydrolase, encoded by A1S3_RS18980 or WP_001552501.1.
- ceramide 1-phosphate(2-) + H2O => N-acylsphingosine + phosphate in the cytosol. Phosphatidate Phosphatase (EC 3.1.3.4), encoded by WP_001298457.1.
- N-acylsphingosine + Phosphatidylcholine => diglyceride + sphingomyelin betaine in the cytosol. Sphingomyelin Synthase (Homo Sapiens), encoded by WP_000461633.1.
- H2O + sphingomyelin betaine => choline phosphate(1-) + N-acylsphingosine + H+ in the cytosol. Sphingomyelin Phosphodiesterase (EC 3.1.4.12), encoded by A1S3_RS22005.
- H2O + sphingosine 1-phosphate(1-) => phosphate + sphingosine(1+) in the cytosol. Phosphatidate Phosphatase (EC 3.1.3.4), encoded by WP_001298457.1.
- N-acetylneuraminosyl-D-galactosyl-N-acetyl-D-galactosaminyl-(N-acetylneuraminosyl)-D-galactosyl-D-glucosylceramide dianion + H2O => N-acetylneuraminate + ganglioside GM1 in the cytosol. Sialidase, Cytosol (Neu2), encoded by WP_000871488.1.
- H+ + Palmitoyl-CoA (n-C16:0CoA) + L-serine => (2S)-1-hydroxy-3-oxooctadecan-2-aminium + CO2 + CoA in the cytosol. Serine C-Palmitoyltransferase (EC 2.3.1.50), encoded by WP_001553801.1.
- H2O + (2S,3R)-2-azaniumyl-3-hydroxyoctadecyl phosphate => phosphate + sphinganine(1+) in the cytosol. 3-Sn-Phosphatidate Phosphohydrolase Sphingolipid Metabolism (EC 3.1.3.4), encoded by WP_001298457.1.

Genes: WP_000871488.1, A1S3_RS18980, WP_001552501.1, WP_001298457.1, A1S3_RS22005, WP_001553801.1, WP_000461633.1